Path2Models BMID000000141988: Reactions with no subsystem (part 2 of 6)
Organism: Variovorax paradoxus (strain EPS)
787 reactions and 736 genes.

reaction | equation | compartment | EC | gene rule | PMID
MNXR64075_i | H(+) + a cis,cis-delta11,23-3-oxo-C42:2-[acp] + NADPH ⇌ a cis,cis-delta11,23-3-hydroxyC42:2-[acp] + NADP(+) | intracellular | 1.1.1.100 | MetaCyc_GHGJ_1545_MONOMER | -
(6E)-8-oxogeraniol:NADP+ oxidoreductase | H(+) + (6E)-8-oxogeranial + NADPH ⇌ (6E)-8-oxogeraniol + NADP(+) | intracellular | 1.1.1.-, 1.1.1.324 | - | -
MNXR23874_i | H(+) + NADPH + a 3-oxo-dodecanoyl-[acp] ⇌ a (R)-3-hydroxydodecanoyl-[acp] + NADP(+) | intracellular | 1.1.1.100 | MetaCyc_GHGJ_1545_MONOMER | -
MNXR23875_i | H2O + a trans dodec-2-enoyl-[acp] ⇌ a (R)-3-hydroxydodecanoyl-[acp] | intracellular | 4.2.1.59 | - | -
(6E)-8-hydroxygeranial:NADP+ oxidoreductase | H(+) + (6E)-8-oxogeranial + NADPH ⇌ (6E)-8-hydroxygeranial + NADP(+) | intracellular | 1.1.1.-, 1.1.1.324 | - | -
MNXR64058_i | H(+) + a cis,cis-delta5,17-3-oxo-C36:2-[acp] + NADPH ⇌ a cis,cis-delta5,17-3-hydroxyC36:2[acp] + NADP(+) | intracellular | 1.1.1.100 | MetaCyc_GHGJ_1545_MONOMER | -
MNXR64025_i | H(+) + a cis,cis-delta17,35-3-oxo-C54:2-[acp] + NADPH ⇌ a cis,cis-delta17,35-3-hydroxyC54:2-[acp] + NADP(+) | intracellular | 1.1.1.100 | MetaCyc_GHGJ_1545_MONOMER | -
MNXR23871_i | H(+) + NADPH + a 3-oxo-decanoyl-[acp] ⇌ NADP(+) + an (R)-3-hydroxydecanoyl-[acp] | intracellular | 1.1.1.100 | MetaCyc_GHGJ_1545_MONOMER | -
MNXR20342_i | H2O + a trans-Δ2-decenoyl-[acp] ⇌ an (R)-3-hydroxydecanoyl-[acp] | intracellular | 4.2.1.59 | - | -
MNXR64037_i | H(+) + a cis,cis-delta9,21-3-oxo-C40:2-[acp] + NADPH ⇌ a cis,cis-delta9,21-3-hydroxyC40:2-[acp] + NADP(+) | intracellular | 1.1.1.100 | MetaCyc_GHGJ_1545_MONOMER | -
MNXR23868_i | H(+) + NADPH + a 3-oxo-octanoyl-[acp] ⇌ a (R)-3-hydroxyoctanoyl-[acp] + NADP(+) | intracellular | 1.1.1.100 | MetaCyc_GHGJ_1545_MONOMER | -
MNXR20007_i | H2O + a trans oct-2-enoyl-[acp] ⇌ a (R)-3-hydroxyoctanoyl-[acp] | intracellular | 4.2.1.59 | - | -
MNXR22342_i | H(+) + NADPH + 3-[(3aS,4S,7aS)-7a-methyl-1,5-dioxo-octahydro-1H-inden-4-yl]propanoyl-CoA ⇌ 5-hydroxy-3-[(3aS,4S,5R,7aS)-7a-methyl-1,5-dioxo-octahydro-1H-inden-4-yl]propanoyl-CoA + NADP(+) | intracellular | 1.1.1.145 | - | -
MNXR62680_i | AH2 + (2E)-3-[(3aS,4S,5R,7aS)-5-hydroxy-7a-methyl-1-oxo-octahydro-1H-inden-4-yl]prop-2-enoyl-CoA ⇌ 5-hydroxy-3-[(3aS,4S,5R,7aS)-7a-methyl-1,5-dioxo-octahydro-1H-inden-4-yl]propanoyl-CoA + an oxidized electron acceptor | intracellular | 1.3.99.- | - | -
succinate:acceptor oxidoreductase | AH2 + fumarate(2-) ⇌ succinate(2-) + an oxidized electron acceptor | intracellular | 1.3.99.1 | Varpa_0827 or Varpa_1571 or Varpa_1572 or Varpa_1573 or Varpa_1574 or MetaCyc_GHGJ_114_MONOMER or MetaCyc_GHGJ_272_MONOMER or MetaCyc_GHGJ_838_MONOMER or MetaCyc_GHGJ_2499_MONOMER or MetaCyc_GHGJ_3621_MONOMER | -
donor:hydrogen-peroxide oxidoreductase | 2 H2O + an oxidized electron acceptor ⇌ hydrogen peroxide + AH2 | intracellular | 1.11.1.16, 1.11.1.21, 1.11.1.7 | MetaCyc_GHGJ_4684_MONOMER | -
MNXR62000_i | pyruvate + AH2 ⇌ (S)-lactate + an oxidized electron acceptor | intracellular | - | MetaCyc_GHGJ_811_MONOMER or MetaCyc_GHGJ_3376_MONOMER | -
NADH:acceptor oxidoreductase | H(+) + NADH(2-) + an oxidized electron acceptor ⇌ AH2 + NAD(+) | intracellular | 1.6.99.3, 1.6.99.5 | MetaCyc_GHGJ_4057_MONOMER or MetaCyc_GHGJ_4059_MONOMER or MetaCyc_GHGJ_4058_MONOMER or MetaCyc_GHGJ_4060_MONOMER or MetaCyc_GHGJ_4062_MONOMER or MetaCyc_GHGJ_5240_MONOMER or MetaCyc_GHGJ_4055_MONOMER | -
MNXR63946_i | H(+) + H2O + (Z)-3-aminoacrylate + an oxidized electron acceptor ⇌ AH2 + (Z)-3-aminoperacrylic acid | intracellular | - | - | -
MNXR57578_i | 2 H(+) + 2-iminoacetate + 5'-deoxyadenosine + L-methionine zwitterion + 4-methylphenol + an oxidized electron acceptor ⇌ S-adenosyl-L-methionine + AH2 + L-tyrosine zwitterion | intracellular | 4.1.99.19 | - | -
(R)-2-hydroxy-acid:acceptor 2-oxidoreductase | pyruvate + AH2 ⇌ (R)-lactate + an oxidized electron acceptor | intracellular | 1.1.99.6 | MetaCyc_GHGJ_612_MONOMER or MetaCyc_GHGJ_859_MONOMER or MetaCyc_GHGJ_1965_MONOMER or MetaCyc_GHGJ_2221_MONOMER or MetaCyc_GHGJ_2298_MONOMER or MetaCyc_GHGJ_3155_MONOMER or MetaCyc_GHGJ_3320_MONOMER or MetaCyc_GHGJ_3942_MONOMER or MetaCyc_GHGJ_4855_MONOMER or MetaCyc_GHGJ_5410_MONOMER | -
hydrogen:(acceptor) oxidoreductase | AH2 ⇌ an oxidized electron acceptor + H2 | intracellular | 1.12.1.2, 1.12.2.1, 1.12.99.6 | - | -
MNXR63425_i | 4 H(+) + 2 4-hydroxy-1-pyrroline-2-carboxylate + AH2 ⇌ 2 cis-4-hydroxy-D-proline zwitterion + an oxidized electron acceptor | intracellular | 1.5.1.- | - | -
D-amino-acid:(acceptor) oxidoreductase (deaminating) | H2O + a D-amino acid + an oxidized electron acceptor ⇌ H(+) + NH4(+) + AH2 + a 2-oxocarboxylate | intracellular | 1.4.99.1 | MetaCyc_GHGJ_781_MONOMER or MetaCyc_GHGJ_1709_MONOMER or MetaCyc_GHGJ_3356_MONOMER or MetaCyc_GHGJ_4288_MONOMER | -
MNXR63686_i | H(+) + 2-dehydro-L-idonate + AH2 ⇌ L-sorbosone 2,6-lactone + H2O + an oxidized electron acceptor | intracellular | 1.1.1.- | MetaCyc_GHGJ_762_MONOMER | -
MNXR63616_i | L-xylo-hexos-2-ulose ⇌ L-sorbosone 2,6-lactone | intracellular | - | - | -
MNXR63618_i | H(+) + ascorbate + AH2 ⇌ L-sorbosone 1,4-lactone + an oxidized electron acceptor | intracellular | - | MetaCyc_GHGJ_762_MONOMER | -
MNXR63617_i | L-xylo-hexos-2-ulose ⇌ L-sorbosone 1,4-lactone | intracellular | - | - | -
L-sorbose:acceptor 1-oxidoreductase | AH2 + L-xylo-hexos-2-ulose ⇌ L-sorbopyranose + an oxidized electron acceptor | intracellular | 1.1.99.32 | MetaCyc_GHGJ_4470_MONOMER | -
D-Sorbitol:(acceptor) 1-oxidoreductase | AH2 + L-sorbopyranose ⇌ D-glucitol + an oxidized electron acceptor | intracellular | 1.1.99.21 | MetaCyc_GHGJ_1208_MONOMER | -
formate:acceptor oxidoreductase | H(+) + formate + an oxidized electron acceptor ⇌ CO(2) + AH2 | intracellular | 1.1.99.33 | MetaCyc_GHGJ_3646_MONOMER or MetaCyc_GHGJ_3647_MONOMER or MetaCyc_GHGJ_3657_MONOMER or MetaCyc_GHGJ_5239_MONOMER | -
D-Gluconate:acceptor 2-oxidoreductase | AH2 + 2-dehydro-D-gluconate ⇌ D-gluconate + an oxidized electron acceptor | intracellular | 1.1.99.3 | MetaCyc_GHGJ_224_MONOMER or MetaCyc_GHGJ_1156_MONOMER | -
MNXR62055_i | H2O + 3-demethylubiquinol-8 + an oxidized electron acceptor ⇌ 5-methoxy-2-methyl-3-octaprenylhydroquinone + AH2 + dioxygen | intracellular | 1.14.-.- | - | -
MNXR36762_i | H(+) + 5-methoxy-2-methyl-3-octaprenylhydroquinone + S-adenosyl-L-homocysteine ⇌ S-adenosyl-L-methionine + 6-methoxy-2-octaprenylhydroquinone | intracellular | 2.1.1.201 | MetaCyc_GHGJ_4850_MONOMER | -
MNXR36761_i | H2O + NADP(+) + 6-methoxy-2-octaprenylhydroquinone ⇌ H(+) + 2-methoxy-6-(all-trans-octaprenyl)phenol + dioxygen + NADPH | intracellular | 1.14.13.- | - | -
alkane,reduced-flavoprotein:oxygen oxidoreductase (RH-hydroxylating) | H2O + an oxidized flavoprotein + a primary alcohol ⇌ a reduced flavoprotein + A + dioxygen | intracellular | 1.14.14.1 | MetaCyc_GHGJ_5523_MONOMER or MetaCyc_GHGJ_5705_MONOMER | -
MNXR55404_i | H(+) + H2O + glycolaldehyde + flavin mononucleotide + HSO(3)(-) ⇌ 2-hydroxyethane-1-sulfonate + FMNH2 + dioxygen | intracellular | 1.14.14.5 | MetaCyc_GHGJ_2696_MONOMER or MetaCyc_GHGJ_3525_MONOMER or MetaCyc_GHGJ_4525_MONOMER | -
MNXR62101_i | 3 H(+) + flavin mononucleotide + 2 cob(I)yrinate a,c-diamide ⇌ FMNH2 + 2 cob(II)yrinic acid a,c diamide(4-) | intracellular | 1.16.8.1 | MetaCyc_GHGJ_3402_MONOMER | -
MNXR63614_i | 2 H2O + 2 ATP + 2 L-glutamine zwitterion + cobyrinate ⇌ 3 H(+) + 2 ADP + 2 L-glutamate + 2 phosphate + cob(II)yrinic acid a,c diamide(4-) | intracellular | 6.3.5.11 | MetaCyc_GHGJ_53_MONOMER or MetaCyc_GHGJ_3408_MONOMER or MetaCyc_GHGJ_5118_MONOMER | -
L-Lysine:2-oxoglutarate 6-aminotransferase | 2-oxoglutarate + L-lysinium(1+) ⇌ allysine zwitterion + L-glutamate | intracellular | 2.6.1.36 | - | -
MNXR55407_i | H(+) + butanal + H2O + flavin mononucleotide + HSO(3)(-) ⇌ FMNH2 + dioxygen + butane-1-sulfonate | intracellular | 1.14.14.5 | MetaCyc_GHGJ_2696_MONOMER or MetaCyc_GHGJ_3525_MONOMER or MetaCyc_GHGJ_4525_MONOMER | -
MNXR23444_i | H(+) + NADH(2-) + FMNH2 + dioxygen ⇌ 5,6-dimethylbenzimidazole + D-erythrose 4-phosphate(2-) + unknown + NAD(+) | intracellular | 1.14.99.40 | MetaCyc_GHGJ_3402_MONOMER | -
MNXR24134_i | selenophosphate + tRNA containing 5-methylaminomethyl-2-thiouridylate ⇌ tRNA containing 5-methylaminomethyl-2-selenouridine + unknown | intracellular | - | MetaCyc_GHGJ_4782_MONOMER | -
L-Histidinol:NAD+ oxidoreductase | 3 H(+) + 2 NADH(2-) + L-histidine zwitterion ⇌ L-histidinol(1+) + H2O + 2 NAD(+) | intracellular | 1.1.1.23 | Varpa_1251 or MetaCyc_GHGJ_1263_MONOMER | -
MNXR26379_i | 2 H(+) + NADH(2-) + urate ⇌ 9H-xanthine + H2O + NAD(+) | intracellular | 1.17.1.4 | MetaCyc_GHGJ_4564_MONOMER or MetaCyc_GHGJ_4563_MONOMER | -
MNXR64144_i | H2O + fatty aldehyde + NAD(+) ⇌ 2 H(+) + NADH(2-) + a 2,3,4-saturated fatty acid | intracellular | 1.2.1.- | - | -
MNXR22552_i | NADH(2-) + CO(2) + D-ribulose 5-phosphate(2-) ⇌ 6-phosphonatooxy-D-gluconate + NAD(+) | intracellular | 1.1.1.- | - | -
MNXR63912_i | H(+) + NADH(2-) + L-glutamine residue ⇌ an ubiquinol + NAD(+) | intracellular | 1.6.5.3, 1.6.5.9 | MetaCyc_GHGJ_4054_MONOMER or MetaCyc_GHGJ_4063_MONOMER | -
MNXR63900_i | L-glutamine residue + sn-glycerol 3-phosphate(2-) ⇌ an ubiquinol + glycerone phosphate | intracellular | 1.1.5.3 | - | -
MNXR61449_i | 2 a reduced c-type cytochrome + L-glutamine residue ⇌ an ubiquinol + 2 ferricytochrome c | intracellular | 1.10.2.2 | MetaCyc_GHGJ_1291_MONOMER | -
MNXR21696_i | H(+) + an ubiquinol + S-adenosyl-L-homocysteine ⇌ S-adenosyl-L-methionine + a demethylated ubiquinol | intracellular | 2.1.1.64 | MetaCyc_GHGJ_1801_MONOMER | -
MNXR57541_i | H(+) + S-adenosyl-L-homocysteine + N1-methylguanine9 in tRNA ⇌ guanine9 in tRNA + S-adenosyl-L-methionine | intracellular | 2.1.1.221 | MetaCyc_GHGJ_1644_MONOMER | -
MNXR57540_i | H(+) + S-adenosyl-L-homocysteine + N1-methylguanine37 in tRNA ⇌ guanine37 in tRNA + S-adenosyl-L-methionine | intracellular | 2.1.1.228 | MetaCyc_GHGJ_1644_MONOMER | -
MNXR19361_i | H(+) + S-adenosyl-L-homocysteine + a protein L-β-isoaspartate α-methyl ester ⇌ S-adenosyl-L-methionine + a [protein]-L-β-isoaspartate | intracellular | 2.1.1.77 | MetaCyc_GHGJ_2069_MONOMER | -
MNXR49860_i | H(+) + S-adenosyl-L-homocysteine + 5'-deoxyadenosine + L-methionine zwitterion + an unsulfurated sulfur acceptor + 2-methylthio-N-6-isopentyl adenosine-37 tRNA ⇌ 2 S-adenosyl-L-methionine + N-6-isopentyl adenosine-37 tRNA + S-sulfanyl-[acceptor] | intracellular | 2.8.1.- | MetaCyc_GHGJ_1586_MONOMER | -
MNXR49040_i | H(+) + biotin + 2 5'-deoxyadenosine + 2 L-methionine zwitterion + an unsulfurated sulfur acceptor ⇌ dethiobiotin(1-) + 2 S-adenosyl-L-methionine + S-sulfanyl-[acceptor] | intracellular | 2.8.1.6 | MetaCyc_GHGJ_3796_MONOMER | -
MNXR49618_i | an L-cysteine desulfurase + S-sulfanyl-[acceptor] ⇌ an [L-cysteine desulfurase]-S-sulfanyl-L-cysteine + a sulfur acceptor | intracellular | - | MetaCyc_GHGJ_3786_MONOMER | -
MNXR22265_i | AMP + an L-cysteine desulfurase + a thiocarboxy-adenylated-[ThiS-Protein] ⇌ an [L-cysteine desulfurase]-S-sulfanyl-L-cysteine + a carboxy-adenylated-[ThiS sulfur-carrier protein] | intracellular | - | - | -
MNXR22178_i | a carboxy-adenylated small subunit of molybdopterin synthase + an [L-cysteine desulfurase]-S-sulfanyl-L-cysteine ⇌ a thiocarboxylated small subunit of molybdopterin synthase + AMP + an L-cysteine desulfurase | intracellular | 2.8.1.11 | - | -
MNXR63500_i | 2 a small subunit of molybdopterin synthase + molybdopterin(3-) ⇌ 2 a thiocarboxylated small subunit of molybdopterin synthase + precursor Z + H2O | intracellular | 2.8.1.12 | MetaCyc_GHGJ_2119_MONOMER | -
MNXR9544_i | diphosphate(3-) + precursor Z ⇌ GTP | intracellular | 4.1.99.18 | MetaCyc_GHGJ_2543_MONOMER | -
MNXR24160_i | L-cysteine zwitterion + an L-cysteine desulfurase ⇌ L-alanine zwitterion + an [L-cysteine desulfurase]-S-sulfanyl-L-cysteine | intracellular | 2.8.1.7 | MetaCyc_GHGJ_3786_MONOMER | -
MNXR37414_i | H(+) + a pimelyl-[acp] + L-alanine zwitterion ⇌ 8-amino-7-oxononanoic acid zwitterion + CO(2) + holo-[acyl-carrier protein] | intracellular | 2.3.1.47 | MetaCyc_GHGJ_2994_MONOMER | -
MNXR64009_i | a cis-delta17-C36:1-[acp] + a malonyl-[acp] ⇌ a cis-delta19-3-oxo-C38:1-[acp] + CO(2) + holo-[acyl-carrier protein] | intracellular | 2.3.1.41 | MetaCyc_GHGJ_1543_MONOMER | -
MNXR64020_i | a cis-delta11-3-oxo-C30:1-[acp] + CO(2) + holo-[acyl-carrier protein] ⇌ a cis-delta9-C28:1-[acp] + a malonyl-[acp] | intracellular | 2.3.1.41 | MetaCyc_GHGJ_1543_MONOMER | -
MNXR64045_i | a cis-delta5-C24:1-[acp] + a malonyl-[acp] ⇌ a cis-delta7-3-oxo-C26:1-[acp] + CO(2) + holo-[acyl-carrier protein] | intracellular | 2.3.1.41 | MetaCyc_GHGJ_1543_MONOMER | -
MNXR64052_i | H(+) + a cis-delta7-3-oxo-C26:1-[acp] + NADPH ⇌ a cis-delta7-3-hydroxyC26:1-[acp] + NADP(+) | intracellular | 1.1.1.100 | MetaCyc_GHGJ_1545_MONOMER | -
MNXR64011_i | H(+) + a cis,cis-delta13,31-3-oxo-C50:2-[acp] + NADPH ⇌ a cis,cis-delta13,31-3-hydroxy C50:2-[acp] + NADP(+) | intracellular | 1.1.1.100 | MetaCyc_GHGJ_1545_MONOMER | -
primary_alcohol:NADP+ oxidoreductase | H(+) + aldehyde + NADPH ⇌ NADP(+) + a primary alcohol | intracellular | 1.1.1.2, 1.1.1.71 | MetaCyc_GHGJ_765_MONOMER | -
MNXR61450_i | [protein]-disulfide + H2O + a primary alcohol ⇌ alkyl hydroperoxide + 2 peptidyl-cysteine | intracellular | 1.11.1.15 | MetaCyc_GHGJ_236_MONOMER or MetaCyc_GHGJ_2088_MONOMER or MetaCyc_GHGJ_4265_MONOMER or MetaCyc_GHGJ_5946_MONOMER | -
MNXR63926_i | thioredoxin + alkyl hydroperoxide ⇌ thioredoxin disulfide + H2O + a primary alcohol | intracellular | 1.11.1.15 | MetaCyc_GHGJ_236_MONOMER or MetaCyc_GHGJ_2088_MONOMER or MetaCyc_GHGJ_4265_MONOMER or MetaCyc_GHGJ_5946_MONOMER | -
alpha-L-fucoside fucohydrolase | H2O + alpha-L-fucoside ⇌ L-fucose + a primary alcohol | intracellular | 3.2.1.51 | MetaCyc_GHGJ_1445_MONOMER | -
MNXR62107_i | H2O + NAD(+) + a primary alcohol ⇌ H(+) + NADH(2-) + alkyl hydroperoxide | intracellular | 1.8.1.- | MetaCyc_GHGJ_2089_MONOMER | -
MNXR61443_i | H(+) + NADH(2-) + 2-methylacetoacetyl-CoA(4-) ⇌ 2-methyl-3-hydroxybutyryl-CoA + NAD(+) | intracellular | 1.1.1.178 | MetaCyc_GHGJ_1957_MONOMER | -
MNXR64201_i | H2O + 2-methylbut-2-enoyl-CoA ⇌ 2-methyl-3-hydroxybutyryl-CoA | intracellular | 4.2.1.17 | MetaCyc_GHGJ_46_MONOMER or MetaCyc_GHGJ_85_MONOMER or MetaCyc_GHGJ_469_MONOMER or MetaCyc_GHGJ_855_MONOMER or MetaCyc_GHGJ_887_MONOMER or MetaCyc_GHGJ_1344_MONOMER or MetaCyc_GHGJ_1385_MONOMER or MetaCyc_GHGJ_2140_MONOMER or MetaCyc_GHGJ_2141_MONOMER or MetaCyc_GHGJ_2234_MONOMER or MetaCyc_GHGJ_2277_MONOMER or MetaCyc_GHGJ_2410_MONOMER or MetaCyc_GHGJ_2686_MONOMER or MetaCyc_GHGJ_3323_MONOMER or MetaCyc_GHGJ_3423_MONOMER or MetaCyc_GHGJ_3689_MONOMER or MetaCyc_GHGJ_3940_MONOMER or MetaCyc_GHGJ_4242_MONOMER or MetaCyc_GHGJ_5122_MONOMER or MetaCyc_GHGJ_5309_MONOMER or MetaCyc_GHGJ_5415_MONOMER or MetaCyc_GHGJ_5689_MONOMER or MetaCyc_GHGJ_5814_MONOMER or MetaCyc_GHGJ_5117_MONOMER | -
(S)-3-methyl-2-oxopentanoate:NAD+ 2-oxidoreductase (CoA-methylbutanoylating) | CoA + (S)-3-methyl-2-oxovalerate + NAD(+) ⇌ NADH(2-) + CO(2) + 2-methylbutanoyl-CoA | intracellular | 1.2.1.-, 1.2.1.25 | MetaCyc_GHGJ_5806_MONOMER | -
MNXR36760_i | an oxidized electron-transfer flavoprotein + 2-methylbutanoyl-CoA ⇌ a reduced electron-transfer flavoprotein + 2-methylbut-2-enoyl-CoA | intracellular | 1.3.8.5 | - | -
MNXR63858_i | an oxidized electron-transfer flavoprotein + isovaleryl-CoA ⇌ a reduced electron-transfer flavoprotein + 3-methylcrotonyl-CoA | intracellular | 1.3.8.4 | - | -
MNXR24757_i | H2O + an oxidized electron-transfer flavoprotein + sarcosine ⇌ a reduced electron-transfer flavoprotein + glycine + formaldehyde | intracellular | 1.5.8.3 | - | -
MNXR20180_i | crotonoyl-CoA(4-) + a reduced electron-transfer flavoprotein ⇌ an oxidized electron-transfer flavoprotein + butanoyl-CoA | intracellular | 1.3.8.1 | - | -
MNXR61470_i | a reduced electron-transfer flavoprotein + L-glutamine residue ⇌ an ubiquinol + an oxidized electron-transfer flavoprotein | intracellular | 1.5.5.1 | MetaCyc_GHGJ_2359_MONOMER | -
MNXR63948_i | (S)-dihydroorotate + L-glutamine residue ⇌ an ubiquinol + orotate | intracellular | 1.3.5.2, 1.3.99.11 | MetaCyc_GHGJ_3773_MONOMER | -
MNXR62045_i | 5 H(+) + NADH(2-) + L-glutamine residue ⇌ 4 H(+) + an ubiquinol + NAD(+) | intracellular | 1.6.5.3 | MetaCyc_GHGJ_1783_MONOMER or MetaCyc_GHGJ_4050_MONOMER or MetaCyc_GHGJ_4051_MONOMER or MetaCyc_GHGJ_4052_MONOMER or MetaCyc_GHGJ_4053_MONOMER or MetaCyc_GHGJ_4054_MONOMER or MetaCyc_GHGJ_4063_MONOMER or MetaCyc_GHGJ_5241_MONOMER | -
MNXR61961_i | beta-D-glucose + L-glutamine residue ⇌ an ubiquinol + D-glucono-1,5-lactone | intracellular | 1.1.5.2 | MetaCyc_GHGJ_5799_MONOMER | -
MNXR63940_i | nitrite + H2O + L-glutamine residue ⇌ an ubiquinol + nitrate | intracellular | 1.7.99.4 | MetaCyc_GHGJ_3654_MONOMER | -
MNXR63907_i | 8 H(+) + 2 H2O + 2 L-glutamine residue ⇌ 8 H(+) + 2 an ubiquinol + dioxygen | intracellular | 1.10.3.10 | MetaCyc_GHGJ_4762_MONOMER or MetaCyc_GHGJ_4764_MONOMER or MetaCyc_GHGJ_4765_MONOMER | -
MNXR63906_i | 4 H(+) + 2 H2O + 2 L-glutamine residue ⇌ 4 H(+) + 2 an ubiquinol + dioxygen | intracellular | 1.10.3.- | MetaCyc_GHGJ_3062_MONOMER or MetaCyc_GHGJ_3063_MONOMER or MetaCyc_GHGJ_4762_MONOMER | -
MNXR62587_i | 5 H(+) + 2 H2O + 2 L-glutamine residue ⇌ 5 H(+) + 2 an ubiquinol + dioxygen | intracellular | 1.10.3.10, 1.10.3.11 | MetaCyc_GHGJ_3062_MONOMER or MetaCyc_GHGJ_3063_MONOMER or MetaCyc_GHGJ_4762_MONOMER | -
MNXR64189_i | succinate(2-) + L-glutamine residue ⇌ an ubiquinol + fumarate(2-) | intracellular | 1.3.5.1 | MetaCyc_GHGJ_1585_MONOMER or MetaCyc_GHGJ_1587_MONOMER or MetaCyc_GHGJ_1584_MONOMER | -
MNXR22505_i | L-canavanine + fumarate(2-) ⇌ canavaninosuccinate | intracellular | 4.3.2.1 | MetaCyc_GHGJ_1514_MONOMER | -
MNXR20784_i | H(+) + canavaninosuccinate + diphosphate(3-) + AMP ⇌ O-ureidohomoserine + ATP + L-aspartate(1-) | intracellular | 6.3.4.5 | MetaCyc_GHGJ_4402_MONOMER | -
MNXR36924_i | an L-amino acid + L-aspartate(1-) ⇌ a dipetide with aspartate at N-terminal + H2O | intracellular | 3.4.13.21 | MetaCyc_GHGJ_2424_MONOMER | -
MNXR62985_i | ATP + L-aspartate(1-) + cyanophycin primer ⇌ ADP + phosphate + cyanophycin primer-L-aspartate | intracellular | 6.3.2.29 | MetaCyc_GHGJ_1140_MONOMER | -
MNXR62986_i | ATP + L-argininium(1+) + cyanophycin primer-L-aspartate ⇌ ADP + cyanophycin macromolecule + phosphate | intracellular | 6.3.2.30 | MetaCyc_GHGJ_1139_MONOMER | -
MNXR61758_i | H2O + cyanophycin macromolecule ⇌ beta-L-aspartyl-L-arginine | intracellular | 3.4.15.6 | - | -
MNXR61844_i | ADP + cyanophycin macromolecule + phosphate ⇌ [cyanophycin]-L-aspartate + ATP + L-argininium(1+) | intracellular | 6.3.2.30 | MetaCyc_GHGJ_1139_MONOMER | -
MNXR61843_i | ATP + L-aspartate(1-) + cyanophycin macromolecule ⇌ [cyanophycin]-L-aspartate + ADP + phosphate | intracellular | 6.3.2.29 | MetaCyc_GHGJ_1140_MONOMER | -
MNXR9564_i | H(+) + N(omega)-hydroxyarginine + CO(2) + succinate(2-) ⇌ 2-oxoglutarate + dioxygen + L-argininium(1+) | intracellular | 1.14.11.34 | - | -
2-Oxoglutarate carboxy-lyase | H(+) + 2-oxoglutarate ⇌ CO(2) + 4-oxobutanoate | intracellular | 4.1.1.71 | MetaCyc_GHGJ_3755_MONOMER | -
MNXR63794_i | H(+) + an octanoyl-[acp] + malonyl-CoA ⇌ CoA + CO(2) + a 3-oxo-decanoyl-[acp] | intracellular | 2.3.1.41 | MetaCyc_GHGJ_36_MONOMER or MetaCyc_GHGJ_274_MONOMER or MetaCyc_GHGJ_582_MONOMER or MetaCyc_GHGJ_1547_MONOMER or MetaCyc_GHGJ_2149_MONOMER or MetaCyc_GHGJ_2257_MONOMER or MetaCyc_GHGJ_4365_MONOMER or MetaCyc_GHGJ_1543_MONOMER | -
MNXR37882_i | CO(2) + a 3-oxo-decanoyl-[acp] + holo-[acyl-carrier protein] ⇌ an octanoyl-[acp] + a malonyl-[acp] | intracellular | 2.3.1.41 | - | -
MNXR62757_i | holo-[acyl-carrier protein] + a [glycine-cleavage complex H protein] N6-octanoyl-L-lysine ⇌ an octanoyl-[acp] + glycine cleavage system lipoyl carrier | intracellular | 2.3.1.181 | MetaCyc_GHGJ_5582_MONOMER | -
MNXR23950_i | H(+) + NADH(2-) + a trans oct-2-enoyl-[acp] ⇌ an octanoyl-[acp] + NAD(+) | intracellular | 1.3.1.9 | - | -
NAD+:poly(adenosine diphosphate D-ribose)ADP-D-ribosyltransferase | H(+) + a ADP-D-ribosyl acceptor + nicotinamide ⇌ a ADP-D-ribosyl acceptor + NAD(+) | intracellular | 2.4.2.30 | MetaCyc_GHGJ_23_MONOMER | -
MNXR20704_i | H2O + octanal + NAD(+) ⇌ 2 H(+) + NADH(2-) + octanoate | intracellular | 1.2.1.3 | MetaCyc_GHGJ_103_MONOMER or MetaCyc_GHGJ_330_MONOMER or MetaCyc_GHGJ_623_MONOMER or MetaCyc_GHGJ_1096_MONOMER or MetaCyc_GHGJ_1124_MONOMER or MetaCyc_GHGJ_1923_MONOMER or MetaCyc_GHGJ_2548_MONOMER or MetaCyc_GHGJ_3529_MONOMER or MetaCyc_GHGJ_3624_MONOMER or MetaCyc_GHGJ_3847_MONOMER or MetaCyc_GHGJ_4378_MONOMER or MetaCyc_GHGJ_4583_MONOMER | -
MNXR61624_i | CoA + 4-methyl-2-oxopentanoate + NAD(+) ⇌ NADH(2-) + CO(2) + isovaleryl-CoA | intracellular | 1.2.1.- | MetaCyc_GHGJ_5806_MONOMER | -
MNXR62018_i | H(+) + malonyl-CoA ⇌ CO(2) + acetyl-CoA(4-) | intracellular | 4.1.1.9 | MetaCyc_GHGJ_3425_MONOMER | -
MNXR61995_i | CoA + 3-oxo-fatty acyl-CoA(4-) ⇌ acetyl-CoA(4-) + a 2,3,4-saturated fatty acyl CoA | intracellular | 2.3.1.16 | MetaCyc_GHGJ_890_MONOMER or MetaCyc_GHGJ_2169_MONOMER or MetaCyc_GHGJ_3211_MONOMER or MetaCyc_GHGJ_5324_MONOMER | -
MNXR63113_i | CoA + 3-oxodecanoyl-CoA ⇌ acetyl-CoA(4-) + octanoyl-CoA(4-) | intracellular | 2.3.1.16 | - | -
MNXR21332_i | CoA + 4-hydroxybenzoyl-acetyl-CoA ⇌ acetyl-CoA(4-) + 4-hydroxybenzoyl-CoA(4-) | intracellular | 2.3.1.16 | MetaCyc_GHGJ_890_MONOMER or MetaCyc_GHGJ_2169_MONOMER or MetaCyc_GHGJ_3211_MONOMER or MetaCyc_GHGJ_5324_MONOMER or MetaCyc_GHGJ_2273_MONOMER | -
MNXR62627_i | CoA + 3-oxohexanoyl-CoA ⇌ acetyl-CoA(4-) + butanoyl-CoA | intracellular | 2.3.1.16 | - | -
MNXR22325_i | CoA + 3,22-dioxochol-4-en-24-oyl-CoA ⇌ acetyl-CoA(4-) + 3-oxo-23,24-bisnorchol-4-en-22-oyl-CoA | intracellular | 2.3.1.16 | MetaCyc_GHGJ_890_MONOMER or MetaCyc_GHGJ_2169_MONOMER or MetaCyc_GHGJ_3211_MONOMER or MetaCyc_GHGJ_5324_MONOMER | -
MNXR24111_i | CoA + a [pyruvate dehydrogenase E2 protein] N6-S-acetyldihydrolipoyl-L-lysine ⇌ a [pyruvate dehydrogenase E2 protein] N6-dihydrolipoyl-L-lysine + acetyl-CoA(4-) | intracellular | 2.3.1.12 | - | -
MNXR24110_i | H(+) + NADH(2-) + a [pyruvate dehydrogenase E2 protein] N6-lipoyl-L-lysine ⇌ a [pyruvate dehydrogenase E2 protein] N6-dihydrolipoyl-L-lysine + NAD(+) | intracellular | 1.8.1.4 | MetaCyc_GHGJ_3753_MONOMER or MetaCyc_GHGJ_3763_MONOMER | -
MNXR63156_i | H(+) + NADH(2-) + isobutyryl-CoA ⇌ CoA + isobutyraldehyde + NAD(+) | intracellular | 1.2.1.10 | MetaCyc_GHGJ_4459_MONOMER | -
3-methyl-2-oxobutanoate:NAD+ oxidoreductase (CoA-mehtylpropanoylating) | CoA + 3-methyl-2-oxobutanoate + NAD(+) ⇌ NADH(2-) + CO(2) + isobutyryl-CoA | intracellular | 1.2.1.25 | - | -
MNXR62608_i | CO(2) + phosphoenolpyruvate + IDP ⇌ ITP(3-) + oxaloacetate | intracellular | 4.1.1.32 | MetaCyc_GHGJ_178_MONOMER | -
citrate oxaloacetate-lyase (forming acetate from the pro-S carboxymethyl group of citrate) | citrate ⇌ acetate + oxaloacetate | intracellular | 4.1.3.6 | Varpa_1578 or Varpa_3860 or Varpa_4501 or Varpa_1410 or Varpa_1569 or Varpa_5343 or Varpa_5723 or Varpa_5724 | -
O3-acetyl-L-serine:thiosulfate 2-amino-2-carboxyethyltransferase (reducing, L-cysteine-forming) | H(+) + thioredoxin + trioxidosulfanidosulfate(1-) + O-acetyl-L-serine zwitterion ⇌ thioredoxin disulfide + acetate + L-cysteine zwitterion + HSO(3)(-) | intracellular | 2.5.1.47, 2.5.1.49, 4.2.99.8 | Varpa_0905 or Varpa_1397 or Varpa_3994 or Varpa_1826 or Varpa_2675 | -
MNXR20224_i | acetate + ATP + a [citrate-lyase] (thiol form) ⇌ diphosphate(3-) + AMP + a [citrate-lyase] (acetyl form) | intracellular | 6.2.1.22 | - | -
MNXR20228_i | oxaloacetate + a [citrate-lyase] (acetyl form) ⇌ a [citrate-lyase] (citryl form) | intracellular | 4.1.3.34 | MetaCyc_GHGJ_4551_MONOMER | -
MNXR20229_i | citrate + a [citrate-lyase] (acetyl form) ⇌ a [citrate-lyase] (citryl form) + acetate | intracellular | 2.8.3.10 | - | -
MNXR20227_i | 6 H2O + a [citrate-lyase] (acetyl form) ⇌ 6 acetate + a [citrate-lyase] (thiol form) | intracellular | 3.1.2.16 | - | -
MNXR19391_i | S-acetylphosphopantotheine(2-) + a [citrate-lyase] (thiol form) ⇌ D-pantetheine 4'-phosphate + a [citrate-lyase] (acetyl form) | intracellular | 2.3.1.49 | - | -
O3-Acetyl-L-serine acetate-lyase (adding hydrogen sulfide) | 2 H(+) + acetate + L-selenocysteine zwitterion ⇌ H(+) + O-acetyl-L-serine zwitterion + hydrogen selenide | intracellular | 2.5.1.47 | MetaCyc_GHGJ_916_MONOMER or MetaCyc_GHGJ_1411_MONOMER or MetaCyc_GHGJ_1844_MONOMER or MetaCyc_GHGJ_2700_MONOMER | -
MNXR62703_i | H(+) + NADPH + glutathioselenol(1-) ⇌ NADP(+) + glutathione + hydrogen selenide | intracellular | - | - | -
MNXR23659_i | hypoglycin A + glutathione ⇌ hypoglycin B + L-cysteinylglycine | intracellular | 2.3.2.2 | MetaCyc_GHGJ_1975_MONOMER or MetaCyc_GHGJ_1362_MONOMER or MetaCyc_GHGJ_1807_MONOMER | -
MNXR62701_i | H(+) + NADPH + selenodiglutathione(2-) ⇌ H(+) + NADP(+) + glutathione + glutathioselenol(1-) | intracellular | - | - | -
MNXR62674_i | 3 H(+) + selenous acid + AMP + glutathione disulfide(2-) ⇌ 2 H(+) + adenosine 5'-phosphoselenate + 2 glutathione | intracellular | 1.8.4.9 | - | -
S-(2-Hydroxyacyl)glutathione hydrolase | H2O + S-(2-hydroxyacyl)glutathione ⇌ glutathione + 2-hydroxy carboxylate | intracellular | 3.1.2.6 | MetaCyc_GHGJ_2538_MONOMER | -